A KEGG organism pathway
Organism: Streptomyces sp. N50 (Prokaryotes > Bacteria > Actinomycetota > Streptomyces)
The steps and any description are KEGG's general ones. This genome's genes are matched to them by orthology.
Only part of this genome's gene assignments is listed here.

Reaction sequence 1 (genes listed for only part of it)
(1) Chorismate <=> Prephenate (R01715, EC 5.4.99.5). Catalysed by chorismate mutase: aroH (R2B38_06980).
(2) Prephenate => Phenylpyruvate. Prephenate <=> Phenylpyruvate + H2O + CO2 (R01373, EC 4.2.1.51). Catalysed by prephenate dehydratase: pheA (R2B38_19675).
(3) Phenylpyruvate <=> L-Phenylalanine. Reaction R00694.

Further reactions
* 2-Dehydro-3-deoxy-D-arabino-heptonate 7-phosphate => 3-Dehydroquinate. 2-Dehydro-3-deoxy-D-arabino-heptonate 7-phosphate <=> 3-Dehydroquinate + Orthophosphate (R03083, EC 4.2.3.4). Catalysed by 3-dehydroquinate synthase: aroB (R2B38_05195).
* 3-Dehydroquinate <=> 3-Dehydroshikimate. 3-Dehydroquinate <=> 3-Dehydroshikimate + H2O (R03084, EC 4.2.1.10). Catalysed by 3-dehydroquinate dehydratase II: aroQ (R2B38_08270).
* Shikimate 3-phosphate <=> 5-O-(1-Carboxyvinyl)-3-phosphoshikimate. Phosphoenolpyruvate + Shikimate 3-phosphate <=> Orthophosphate + 5-O-(1-Carboxyvinyl)-3-phosphoshikimate (R03460, EC 2.5.1.19). Catalysed by 3-phosphoshikimate 1-carboxyvinyltransferase: aroA (R2B38_13545), aroA (R2B38_28060).
* Chorismate => Anthranilate. Chorismate + Ammonia <=> Anthranilate + Pyruvate + H2O (R00985, EC 4.1.3.27). Catalysed by anthranilate synthase component I: R2B38_08950.
* Chorismate => Anthranilate. Chorismate + L-Glutamine <=> Anthranilate + Pyruvate + L-Glutamate (R00986, EC 4.1.3.27). Catalysed by anthranilate synthase component I: R2B38_08950.
* Indoleglycerol phosphate <=> L-Tryptophan. L-Serine + Indoleglycerol phosphate <=> L-Tryptophan + D-Glyceraldehyde 3-phosphate + H2O (R02722, EC 4.2.1.20). Catalysed by tryptophan synthase alpha chain: trpA (R2B38_08920).
* L-Arogenate => L-Phenylalanine. L-Arogenate <=> L-Phenylalanine + H2O + CO2 (R00691, EC 4.2.1.51). Catalysed by prephenate dehydratase: pheA.
* Indoleglycerol phosphate <=> Indole. Indoleglycerol phosphate <=> Indole + D-Glyceraldehyde 3-phosphate (R02340, EC 4.2.1.20). Catalysed by tryptophan synthase alpha chain: trpA.
* Indole => L-Tryptophan. L-Serine + Indole <=> L-Tryptophan + H2O (R00674, EC 4.2.1.20). Catalysed by tryptophan synthase alpha chain: trpA.

The pathway described above: Phenylalanine, tyrosine and tryptophan biosynthesis - Streptomyces sp. N50
KEGG pathway strk00400
Class: Metabolism > Amino acid metabolism
